staphyloferrin A biosynthesis in an organism or community that the file does not name
Subsystem of BU (cumbof/muODE), a genome-scale metabolic model of an organism or community that the file does not name. It holds 5 reactions and 3 genes.

- L-Glutamine <=> D-Glutamine in the cytosol. glutamine racemase (EC 5.1.1.10, 5.1.1.1), encoded by CP102263_1_1567 or CP102263_1_1627 or CP102263_1_2575.
- L-Serine <=> D-Serine in the cytosol. serine racemase (EC 5.1.1.10, 5.1.1.1), encoded by CP102263_1_1567 or CP102263_1_1627 or CP102263_1_2575.
- Ornithine <=> D-Ornithine in the cytosol. ornithine racemase (EC 5.1.1.10, 5.1.1.1), encoded by CP102263_1_1567 or CP102263_1_1627 or CP102263_1_2575.
- L-Cysteine <=> D-Cysteine in the cytosol. 2-Amino-3-mercaptopropionic acid racemase (EC 5.1.1.10, 5.1.1.1), encoded by CP102263_1_1567 or CP102263_1_1627 or CP102263_1_2575.
- L-Amino acid <=> D-Amino acid in the cytosol. amino-acid racemase (EC 5.1.1.10, 5.1.1.1), encoded by CP102263_1_1567 or CP102263_1_1627 or CP102263_1_2575.

Genes: CP102263_1_1567, CP102263_1_1627, CP102263_1_2575